Beta oxidation of phytanic acid (peroxisomal) in Homo sapiens
Subsystem of Generic genome-scale metabolic model of Homo sapiens (QuantitativeBiology/ai-hackathon-humangem), a genome-scale metabolic model of Homo sapiens. It holds 20 reactions and 14 genes.

1. Phytanate:CoA ligase (AMP-forming) (MAR03480), EC 6.2.1.24, 6.2.1.3
   ATP + CoA + (3R)-phytanic acid -> AMP + (3R)-phytanoyl-CoA + PPi  (cytosol)
   Genes: SLC27A2
   Evidence: PMID 11356164, 11356164
   Rhea 21380; KEGG R03631; MetaNetX MNXR103785

2. Phytanate:CoA ligase (AMP-forming) (MAR03482), EC 6.2.1.24
   ATP + CoA + (3R)-phytanic acid -> AMP + (3R)-phytanoyl-CoA + PPi  (peroxisome)
   Genes: SLC27A2
   Evidence: PMID 11356164, 11356164, 10198260, 11591435
   Rhea 21380; KEGG R03631; MetaNetX MNXR103785

3. phytanoyl-CoA, 2-oxoglutarate:oxygen oxidoreductase (2-hydroxylating) (MAR03484), EC 1.14.11.18
   AKG + O2 + (3R)-phytanoyl-CoA -> (3R)-2-hydroxyphytanoyl-CoA + CO2 + succinate  (peroxisome)
   Genes: PHYH
   Evidence: PMID 8954107, 8954107, 16186124, 11555634
   Rhea 16065; KEGG R05722; MetaNetX MNXR188667

4. 2-hydroxyacyl-CoA lyase ((3R)-2-hydroxyphytanoyl-CoA) (MAR03486), EC 4.1.-.-
   (3R)-2-hydroxyphytanoyl-CoA -> formyl-CoA + (2R)-pristanal  (peroxisome)
   Genes: HACL1
   Evidence: PMID 10468558, 10468558, 9166898
   Rhea 25356, 25355; MetaNetX MNXR188237

5. phytanoyl-CoA 2-hydroxylase ((2R)-pristanal) (MAR03488), EC 1.14.11.18
   H2O + NAD+ + (2R)-pristanal -> (2R)-pristanic acid + 2 H+ + NADH  (peroxisome)
   Genes: PHYH
   Evidence: PMID 9662422, 9662422, 11356164, 11356164
   MetaNetX MNXR95747

6. solute carrier ((2R)-pristanic acid) (MAR03493), EC 6.2.1.-
   (2R)-pristanic acid + ATP + CoA -> (2R)-pristanoyl-CoA + AMP + PPi  (peroxisome)
   Genes: SLC27A2
   Evidence: PMID 11356164, 11356164, 10198260
   Rhea 47265, 47264; MetaNetX MNXR103786, MNXR191024

7. alpha-methylacyl-CoA racemase ((2R)-pristanoyl-CoA) (MAR03491), EC 5.1.99.4
   (2R)-pristanoyl-CoA <-> (2S)-pristanoyl-CoA  (peroxisome)
   Genes: AMACR
   Evidence: PMID 11060344, 11060359, 7649182
   Rhea 40450, 40447

8. acyl-CoA oxidase ((2S)-pristanoyl-CoA) (MAR03498), EC 1.3.3.6
   (2S)-pristanoyl-CoA + FAD -> FADH2 + trans-2,3-dehydropristanoyl-CoA  (peroxisome)
   Genes: ACOX3 or ACOX1
   Evidence: PMID 11356164, 9271077, 11356164, 8387517, 8943006, 15599942
   Rhea 40460, 40459

9. enoyl-CoA hydratase (trans-2,3-dehydropristanoyl-CoA) (MAR03501), EC 4.2.1.17
   H2O + trans-2,3-dehydropristanoyl-CoA -> 3-hydroxypristanoyl-CoA  (peroxisome)
   Genes: HADHA and EHHADH and ECI1 and ECI2
   Evidence: PMID 11060359, 16385454, 8902629, 9089413

10. 3-hydroxyacyl-CoA dehydrogenase (3-hydroxypristanoyl-CoA) (MAR03503), EC 1.1.1.35, 1.1.1.211
   3-hydroxypristanoyl-CoA + NAD+ -> 3-ketopristanoyl-CoA + H+ + NADH  (peroxisome)
   Genes: ACAA1 and EHHADH and HSD17B4
   Evidence: PMID 11060359, 16385454, 8902629, 9089413

11. propanoyl-CoA C-acyltransferase (3-ketopristanoyl-CoA) (MAR03505), EC 2.3.1.176
   3-ketopristanoyl-CoA + CoA -> 4,8,12-trimethyltridecanoyl-CoA + propanoyl-CoA  (peroxisome)
   Genes: ACAA1 and MYO5B
   Evidence: PMID 10706581, 16685654
   Rhea 10408; KEGG R05330; MetaNetX MNXR189183

12. acyl-CoA oxidase (4,8,12-trimethyltridecanoyl-CoA) (MAR03506), EC 1.3.3.6
   4,8,12-trimethyltridecanoyl-CoA + FAD -> (4R,8R,12R)-trimethyl-(2E)-tridecenoyl-CoA + FADH2  (peroxisome)
   Genes: ACOX3 or ACOX2
   Evidence: PMID 11356164, 9271077, 11356164, 9271077, 9469587

13. enoyl-CoA hydratase ((4R,8R,12R)-trimethyl-(2E)-tridecenoyl-CoA) (MAR03508), EC 4.2.1.17
   (4R,8R,12R)-trimethyl-(2E)-tridecenoyl-CoA + H2O -> 3(R)-hydroxy-(4R,8R,12R)-trimethyl-tridecanoyl-CoA  (peroxisome)
   Genes: HADHA and EHHADH and ECI1 and ECI2
   Evidence: PMID 11060359, 11060359

14. 3-hydroxyacyl-CoA dehydrogenase (MAR03509), EC 1.1.1.35, 1.1.1.211
   3(R)-hydroxy-(4R,8R,12R)-trimethyl-tridecanoyl-CoA + NAD+ -> 3-oxo-(4R,8R,12R)-trimethyl-tridecanoyl-CoA + H+ + NADH  (peroxisome)
   Genes: ACAA1 and EHHADH and HSD17B4
   Evidence: PMID 11060359, 11060359

15. acetyl-CoA C-acyltransferase (3-oxo-(4R,8R,12R)-trimethyl-tridecanoyl-CoA) (MAR03510), EC 2.3.1.16
   3-oxo-(4R,8R,12R)-trimethyl-tridecanoyl-CoA + CoA -> (2R,6R,10R)-trimethyl-hendecanoyl-CoA + acetyl-CoA  (peroxisome)
   Genes: ACAA1 and MYO5B
   Evidence: PMID 11060359, 11060359

16. alpha-methylacyl-CoA racemase ((2R,6R,10R)-trimethyl-hendecanoyl-CoA) (MAR03511), EC 5.1.99.4
   (2R,6R,10R)-trimethyl-hendecanoyl-CoA -> (2S,6R,10R)-trimethyl-hendecanoyl-CoA  (peroxisome)
   Genes: AMACR
   Evidence: PMID 11060359, 11060359

17. acyl-CoA oxidase ((2S,6R,10R)-trimethyl-hendecanoyl-CoA) (MAR03512), EC 1.3.3.6
   (2S,6R,10R)-trimethyl-hendecanoyl-CoA + FAD -> (2S,6R,10R)-trimethyl-(2E)-hendecenoyl-CoA + FADH2  (peroxisome)
   Genes: ACOX3 or ACOX1
   Evidence: PMID 11356164, 9271077, 11356164, 9271077

18. enoyl-CoA hydratase ((2S,6R,10R)-trimethyl-(2E)-hendecenoyl-CoA) (MAR03513), EC 4.2.1.17
   (2S,6R,10R)-trimethyl-(2E)-hendecenoyl-CoA + H2O -> 3(R)-hydroxy-(2S,6R,10)-trimethyl-hendecanoyl-CoA  (peroxisome)
   Genes: HADHA and EHHADH and ECI1 and ECI2
   Evidence: PMID 11060359, 11060359

19. 3-hydroxyacyl-CoA dehydrogenase (MAR03514), EC 1.1.1.35, 1.1.1.211
   3(R)-hydroxy-(2S,6R,10)-trimethyl-hendecanoyl-CoA + NAD+ -> 3-oxo-(2S,6R,10R)-trimethyl-hendecanoyl-CoA + H+ + NADH  (peroxisome)
   Genes: ACAA1 and EHHADH and HSD17B4
   Evidence: PMID 11060359, 11060359

20. propanoyl-CoA C-acyltransferase (3-oxo-(2S,6R,10R)-trimethyl-hendecanoyl-CoA) (MAR03515), EC 2.3.1.176
   3-oxo-(2S,6R,10R)-trimethyl-hendecanoyl-CoA + CoA -> 4(R),8-dimethyl-nonanoyl-CoA + propanoyl-CoA  (peroxisome)
   Genes: ACAA1 and MYO5B
   Evidence: PMID 11060359, 11060359

Genes: SLC27A2, PHYH, HACL1, AMACR, ACOX3, ACOX1, HADHA, EHHADH, ECI1, ECI2, ACAA1, HSD17B4, MYO5B, ACOX2